One subsystem of Gut microbiome atlas model msp_1432, a genome-scale metabolic model of Citrobacter koseri (metagenomic species pangenome msp_1432): 8 reactions.
The model file names no subsystems; reactions are grouped by the subsystem or pathway that their identifiers have in BiGG, VMH, KEGG or MetaCyc, so a group may be only a fragment of its pathway.

1. 5-Aminolevulinate hydro-lyase(adding 5-aminolevulinate and, EC 4.2.1.24
   2 5-Aminolevulinate => 2 H2O + H+ + Porphobilinogen  (cytosol)

2. Porphobilinogen ammonia-lyase (polymerizing), EC 2.5.1.61, 4.3.1.8
   H2O + 4 Porphobilinogen => 4 NH3 + Hydroxymethylbilane  (cytosol)

3. Hydroxymethylbilane hydro-lyase(cyclizing), EC 4.2.1.75
   Hydroxymethylbilane <=> H2O + UroporphyrinogenIII  (cytosol)

4. Protoporphyrin ferro-lyase, EC 4.99.1.1
   Protoporphyrin + Fe2+ => Heme + 2 H+  (cytosol)

5. (S)-4-Amino-5-oxopentanoate 4,5-aminomutase, EC 5.4.3.8
   5-Aminolevulinate <=> L-Glutamate1-semialdehyde  (cytosol)

6. L-glutamate-semialdehyde: NADP+, EC 1.2.1.70
   NADPH + H+ + L-Glutamyl-tRNA-Glu <=> NADP + L-Glutamate1-semialdehyde + tRNA-Glu  (cytosol)

7. L-Glutamate:tRNA(Glu) ligase (AMP-forming), EC 6.1.1.17, 6.1.1.24
   ATP + L-Glutamate + H+ + tRNA-Glu => PPi + AMP + L-Glutamyl-tRNA-Glu  (cytosol)

8. coproporphyrinogen-III:S-adenosyl-L-methionine, EC 1.3.99.22
   2 S-Adenosyl-L-methionine + CoproporphyrinogenIII <=> 2 CO2 + 2 L-Methionine + ProtoporphyrinogenIX + 2 5'-Deoxyadenosine  (cytosol)

Subsystem: Porphyrin and chlorophyll metabolism